One subsystem of 1316411.3 (emmamglass/PATHGENN), a genome-scale metabolic model of Streptococcus sp. HSISS2: 4 reactions and 6 genes.
The model file names no subsystems; reactions are grouped by the subsystem or pathway that their identifiers have in BiGG, VMH, KEGG or MetaCyc, so a group may be only a fragment of its pathway.
Identifiers like sjp:SJA_C1 are KEGG genes, often of other species, which seem to stand in for this genome's matching genes.

1. 4-Glutathionyl Cyclophosphamide Hydrolase, EC 2.5.1.18
   Aldophosphamide + GSH <-> 4-Glutathionyl cyclophosphamide + H2O  (cytosol)
   Genes: sjp:SJA_C1-19860 or sar:SAR0971

2. 2-phenyl-1,3-propanediol monocarbamate:NAD+ oxidoreductase, EC 1.1.1.1
   2-Phenyl-1,3-propanediol monocarbamate + NAD <-> 3-Carbamoyl-2-phenylpropionaldehyde + NADH + H+  (cytosol)
   Genes: lfu:HR49_11570 or stl:stu0936 or ssah:HSISS4_01053 or stc:str0936

3. 4-hydroxy-5-phenyltetrahydro-1,3-oxazin-2-one:NAD+ oxidoreductase, EC 1.1.1.1
   4-Hydroxy-5-phenyltetrahydro-1,3-oxazin-2-one + NAD -> 5-Phenyl-1,3-oxazinane-2,4-dione + NADH + H+  (cytosol)
   Genes: lfu:HR49_11570 or stl:stu0936 or ssah:HSISS4_01053 or stc:str0936

4. alcophosphamide:NAD+ oxidoreductase, EC 1.1.1.1
   NADH + H+ + Aldophosphamide <-> Alcophosphamide + NAD  (cytosol)
   Genes: lfu:HR49_11570 or stl:stu0936 or ssah:HSISS4_01053 or stc:str0936

Genes: sjp:SJA_C1-19860, sar:SAR0971, lfu:HR49_11570, stl:stu0936, ssah:HSISS4_01053, stc:str0936

Subsystem: Drug metabolism - cytochrome P450